One subsystem of AGORA 1.03 Staphylococcus aureus subsp. aureus USA300_FPR3757, a genome-scale metabolic model of Staphylococcus aureus subsp. aureus USA300_FPR3757: 23 reactions and 25 genes.

1. Aconitase, EC 4.2.1.3
   Citrate <-> Isocitrate  (cytosol)
   Genes: 451515.3.peg.1366

2. aconitase (half-reaction B, Isocitrate hydro-lyase), EC 4.2.1.3
   cis-Aconitate + H2O <-> Isocitrate  (cytosol)
   Genes: g.1556.peg.565 and unknown gene

3. Isocitrate Dehydrogenase (NADP)
   Isocitrate + NADP+ -> 2-Oxoglutarate + CO2 + NADPH  (cytosol)
   Genes: 451515.3.peg.1790

4. 2-oxoglutarate synthase (rev)
   CO2 + Reduced ferredoxin + Succinyl-CoA <-> 2-Oxoglutarate + CoA + Oxidized ferredoxin + H+  (cytosol)
   Genes: 451515.3.peg.1294 or 451515.3.peg.1295

5. 2-oxoglutarate dehydrogenase
   2-Oxoglutarate + H+ + Thiamine diphosphate -> 3-Carboxy-1-hydroxypropyl-ThPP + CO2  (cytosol)
   Genes: g.1556.peg.768

6. 3-Carboxy-1-hydroxypropyl-ThPP:lipoamide
   3-Carboxy-1-hydroxypropyl-ThPP + lipoamide <-> S-Succinyldihydrolipoamide + Thiamine diphosphate  (cytosol)
   Genes: g.1556.peg.768

7. aconitase (half-reaction A, Citrate hydro-lyase), EC 4.2.1.3
   Citrate <-> cis-Aconitate + H2O  (cytosol)
   Genes: g.1556.peg.565 and unknown gene

8. Oxaloacetate synthase, reversible
   Citrate + CoA + H+ <-> Acetyl-CoA + H2O + Oxaloacetate  (cytosol)
   Genes: 451515.3.peg.1791

9. ITP oxaloacetate carboxy lyase adding ITP phosphoenolpyruvate forming, irreversible
   ITP(3-) + Oxaloacetate -> CO2 + IDP(3-) + Phosphoenolpyruvate  (cytosol)
   Genes: g.1556.peg.1343 or g.1556.peg.374

10. phosphoenolpyruvate carboxykinase
   ATP + Oxaloacetate <-> ADP + CO2 + Phosphoenolpyruvate  (cytosol)
   Genes: 451515.3.peg.1887

11. succinate dehyrdogenase
   FADH2 + Ubiquinone-8 <-> FAD + Ubiquinol-8  (cytosol)
   Genes: (g.1556.peg.783 and g.1556.peg.656) or g.1556.peg.624

12. fumarate reductase
   Fumarate + Menaquinol 8 -> Menaquinone 8 + Succinate  (cytosol)
   Genes: 451515.3.peg.1145 and 451515.3.peg.1146 and 451515.3.peg.1147

13. Malate dehydrogenase (menaquinone 8 as acceptor)
   (S)-malate(2-) + Menaquinone 8 -> Menaquinol 8 + Oxaloacetate  (cytosol)
   Genes: 451515.3.peg.2468 or 451515.3.peg.2719

14. succinate dehydrogenase (irreversible) (menaquinone8)
   Menaquinone 8 + Succinate -> Fumarate + Menaquinol 8  (cytosol)
   Genes: 451515.3.peg.1146 and 451515.3.peg.1147

15. fumarate reductase, EC 1.3.99.1
   2-Demethylmenaquinol 8 + Fumarate -> 2-Demethylmenaquinone 8 + Succinate  (cytosol)
   Genes: 451515.3.peg.1145 and 451515.3.peg.1146 and 451515.3.peg.1147

16. succinate dehydrogenase, EC 1.3.5.1
   FAD + Succinate <-> FADH2 + Fumarate  (cytosol)
   Genes: (g.1556.peg.656 and g.1556.peg.783 and g.1556.peg.624) or g.1556.peg.2402

17. fumarate reductase
   Fumarate + Ubiquinol-8 -> Ubiquinone-8 + Succinate  (cytosol)

18. succinate dehydrogenase (irreversible)
   Ubiquinone-8 + Succinate -> Fumarate + Ubiquinol-8  (cytosol)
   Genes: 451515.3.peg.1146 and 451515.3.peg.1147

19. Fumarase, EC 4.2.1.2
   Fumarate + H2O <-> (S)-malate(2-)  (cytosol)
   Genes: 451515.3.peg.1953

20. (S)-Malate:FAD oxidoreductase, irreversible
   FAD + (S)-malate(2-) -> FADH2 + Oxaloacetate  (cytosol)
   Genes: g.1556.peg.1754 or g.1556.peg.1641

21. Malate dehydrogenase (ubiquinone 8 as acceptor)
   (S)-malate(2-) + Ubiquinone-8 -> Oxaloacetate + Ubiquinol-8  (cytosol)
   Genes: 451515.3.peg.2468 or 451515.3.peg.2719

22. succinyl-CoA synthetase (ADP-forming), EC 6.2.1.5
   ATP + CoA + Succinate <-> ADP + phosphate + Succinyl-CoA  (cytosol)
   Genes: 451515.3.peg.1249 or 451515.3.peg.1250

23. succinyl-CoA:enzyme N6-(dihydrolipoyl)lysine S-succinyltransferase, irreversible
   dihydrolipoamide + Succinyl-CoA -> S-Succinyldihydrolipoamide + CoA  (cytosol)
   Genes: g.1556.peg.907

Subsystem: Citric acid cycle